A KEGG organism pathway
Organism: Wallemia ichthyophaga (Eukaryotes > Fungi > Basidiomycetes > Wallemiomycetes) (part 2 of 2)
The steps and any description are KEGG's general ones. This genome's genes are matched to them by orthology.

## Further reactions
  L-Tyrosine <=> Tyramine. L-Tyrosine <=> Tyramine + CO2 (R00736, EC 4.1.1.28). Catalysed by aromatic-L-amino-acid/L-tryptophan decarboxylase: J056_000612.
  Tyramine <=> Dopamine. Tyramine + Oxygen + NADH + H+ <=> Dopamine + NAD+ + H2O (R02383, EC 1.14.18.1). Catalysed by tyrosinase: J056_000778, J056_004791, J056_004816.
  Geranylgeranyl diphosphate <=> all-trans-Hexaprenyl diphosphate. Geranylgeranyl diphosphate + 2 Isopentenyl diphosphate <=> all-trans-Hexaprenyl diphosphate + 2 Diphosphate (R09246, EC 2.5.1.82). Catalysed by hexaprenyl diphosphate synthase: J056_004047.
  Dimethylallyl diphosphate <=> tRNA containing 6-isopentenyladenosine. Dimethylallyl diphosphate + tRNA adenine <=> Diphosphate + tRNA containing 6-isopentenyladenosine (R01122, EC 2.5.1.75). Catalysed by tRNA dimethylallyltransferase: J056_001088.
  Menaquinone <=> Menaquinol. Menaquinone + H+ + NADH <=> Menaquinol + NAD+ (R02964, EC 1.6.5.2). Catalysed by NAD(P)H dehydrogenase (quinone): J056_003828.
  Phylloquinol <=> Phylloquinone. Phylloquinone + NADH + H+ <=> Phylloquinol + NAD+ (R03816, EC 1.6.5.2). Catalysed by NAD(P)H dehydrogenase (quinone): J056_003828.
  2-Oxoglutarate <=> (R)-2-Hydroxybutane-1,2,4-tricarboxylate. Acetyl-CoA + H2O + 2-Oxoglutarate <=> (R)-2-Hydroxybutane-1,2,4-tricarboxylate + CoA (R00271, EC 2.3.3.14). Catalysed by homocitrate synthase: J056_002016.
  (R)-2-Hydroxybutane-1,2,4-tricarboxylate <=> (Z)-But-1-ene-1,2,4-tricarboxylate. (R)-2-Hydroxybutane-1,2,4-tricarboxylate <=> (Z)-But-1-ene-1,2,4-tricarboxylate + H2O (R03444, EC 4.2.1.-). Catalysed by homoaconitase: J056_000011.
  2-Oxoglutarate <=> Succinyl-CoA. 2-Oxoglutarate + CoA + NAD+ <=> Succinyl-CoA + CO2 + NADH + H+ (R08549, EC 1.2.1.105). Catalysed by 2-oxoglutarate dehydrogenase E1 component: J056_001922, J056_004017; dihydrolipoyl dehydrogenase: J056_001853; 2-oxoglutarate dehydrogenase E2 component (dihydrolipoamide succinyltransferase): J056_003637.
  L-Glutamate <=> L-Glutamyl 5-phosphate. ATP + L-Glutamate <=> ADP + L-Glutamyl 5-phosphate (R00239, EC 2.7.2.11). Catalysed by glutamate 5-kinase: J056_000037.
  L-Glutamate <=> N-Acetyl-L-glutamate. Acetyl-CoA + L-Glutamate <=> CoA + N-Acetyl-L-glutamate (R00259, EC 2.3.1.1). Catalysed by amino-acid N-acetyltransferase: J056_004727; glutamate N-acetyltransferase / amino-acid N-acetyltransferase: J056_001755.
  Uroporphyrinogen I <=> Coproporphyrinogen I. Uroporphyrinogen I <=> Coproporphyrinogen I + 4 CO2 (R04972, EC 4.1.1.37). Catalysed by uroporphyrinogen decarboxylase: J056_000268.
  Coproporphyrinogen III <=> Coproporphyrin III. Coproporphyrinogen III + 3 Oxygen <=> Coproporphyrin III + 3 Hydrogen peroxide (R04178, EC 1.3.3.15). Catalysed by protoporphyrinogen/coproporphyrinogen III oxidase: J056_004826.
  Heme <=> Heme O. Heme + H2O + trans,trans-Farnesyl diphosphate <=> Heme O + Diphosphate (R07411, EC 2.5.1.141). Catalysed by heme o synthase: J056_003754.
  Heme O <=> Heme A. Heme O + H2O + 2 Acceptor <=> Heme A + 2 Reduced acceptor (R07412, EC 1.17.99.9). Catalysed by heme a synthase: J056_002504.
  Heme <=> Biliverdin. Heme + 6 Reduced ferredoxin + 3 Oxygen + 6 H+ <=> Biliverdin + Fe2+ + CO + 6 Oxidized ferredoxin + 3 H2O (R11579, EC 1.14.15.20). Catalysed by heme oxygenase (biliverdin-producing, ferredoxin): J056_002698.
  3-Phospho-D-glycerate <=> 3-Phospho-D-glyceroyl phosphate. ATP + 3-Phospho-D-glycerate <=> ADP + 3-Phospho-D-glyceroyl phosphate (R01512, EC 2.7.2.3). Catalysed by phosphoglycerate kinase: J056_004075.
  3-Phospho-D-glycerate <=> 3-Phosphonooxypyruvate. 3-Phospho-D-glycerate + NAD+ <=> 3-Phosphonooxypyruvate + NADH + H+ (R01513, EC 1.1.1.95). Catalysed by D-3-phosphoglycerate dehydrogenase / 2-oxoglutarate reductase: J056_004046.
  L-Serine <=> Pyruvate. L-Serine <=> Pyruvate + Ammonia (R00220, EC 4.3.1.19). Catalysed by threonine dehydratase: J056_000578.
  O-Phospho-L-serine <=> 3-Phosphonooxypyruvate. O-Phospho-L-serine + 2-Oxoglutarate <=> 3-Phosphonooxypyruvate + L-Glutamate (R04173, EC 2.6.1.52). Catalysed by phosphoserine aminotransferase: J056_003981.
  L-Serine <=> L-Cysteine. L-Serine + Hydrogen sulfide <=> L-Cysteine + H2O (R00891, EC 4.2.1.22). Catalysed by cystathionine beta-synthase: J056_002535.
  L-Serine <=> L-Cystathionine. L-Serine + L-Homocysteine <=> L-Cystathionine + H2O (R01290, EC 4.2.1.22). Catalysed by cystathionine beta-synthase: J056_002535.
  L-Cystathionine <=> L-Cysteine. L-Cystathionine + H2O <=> L-Cysteine + Ammonia + 2-Oxobutanoate (R01001, EC 4.4.1.1). Catalysed by cystathionine gamma-lyase: J056_001207.
  2-Oxo-5-methylthiopentanoic acid <=> Homomethionine. 2-Oxo-5-methylthiopentanoic acid + L-Amino acid <=> Homomethionine + 2-Oxo acid (R08622, EC 2.6.1.-). Catalysed by branched-chain amino acid aminotransferase: J056_000104.
  L-Homocysteine <=> L-Methionine. 5-Methyltetrahydropteroyltri-L-glutamate + L-Homocysteine <=> Tetrahydropteroyltri-L-glutamate + L-Methionine (R04405, EC 2.1.1.14). Catalysed by 5-methyltetrahydropteroyltriglutamate--homocysteine methyltransferase: J056_001396.
  2-Phospho-D-glycerate <=> Phosphoenolpyruvate. 2-Phospho-D-glycerate <=> Phosphoenolpyruvate + H2O (R00658, EC 4.2.1.11). Catalysed by enolase 1/2/3: J056_001607.
  2-Phospho-D-glycerate <=> 3-Phospho-D-glycerate (R01518, EC 5.4.2.11). Catalysed by 2,3-bisphosphoglycerate-dependent phosphoglycerate mutase: J056_003633; 2,3-bisphosphoglycerate-dependent phosphoglycerate mutase: J056_002519.
  Ammonia <=> L-Glutamine. L-Glutamine + H2O <=> L-Glutamate + Ammonia (R00256, EC 6.3.5.5). Catalysed by carbamoyl-phosphate synthase large subunit: J056_002883; carbamoyl-phosphate synthase small subunit: J056_001098; carbamoyl-phosphate synthase / aspartate carbamoyltransferase: J056_002512.
  L-Proline <=> (S)-1-Pyrroline-5-carboxylate. L-Proline + NAD+ <=> (S)-1-Pyrroline-5-carboxylate + NADH + H+ (R01248, EC 1.5.1.2). Catalysed by pyrroline-5-carboxylate reductase: J056_003104.
  L-Proline <=> (S)-1-Pyrroline-5-carboxylate. L-Proline + NADP+ <=> (S)-1-Pyrroline-5-carboxylate + NADPH + H+ (R01251, EC 1.5.1.2). Catalysed by pyrroline-5-carboxylate reductase: J056_003104.
  L-Proline <=> (S)-1-Pyrroline-5-carboxylate. L-Proline + Quinone <=> (S)-1-Pyrroline-5-carboxylate + Hydroquinone (R01253, EC 1.5.5.2). Catalysed by proline dehydrogenase: J056_002513.
  ATP + Glycerol <=> ADP + sn-Glycerol 3-phosphate (R00847, EC 2.7.1.30). Catalysed by glycerol kinase: J056_002733.
  ATP + Glycerone <=> ADP + Glycerone phosphate (R01011, EC 2.7.1.29). Catalysed by triose/dihydroxyacetone kinase / FAD-AMP lyase (cyclizing): J056_004718.
  ADP <=> ATP. ATP + H2O <=> ADP + Orthophosphate (R00086, EC 3.6.1.5). Catalysed by Golgi apyrase: J056_004335.
  Links 1-Acylglycerol and Glycerol. 1-Acylglycerol + H2O <=> Glycerol + Fatty acid (R01351, EC 3.1.1.23). Catalysed by acylglycerol lipase: J056_002052, J056_003697.
  Links D-Glyceraldehyde and D-Glycerate. D-Glyceraldehyde + NAD+ + H2O <=> D-Glycerate + NADH + H+ (R01752, EC 1.2.1.3). Catalysed by aldehyde dehydrogenase (NAD+): J056_000206, J056_000253, J056_001597.
  Links Glycerol and Glycerone. Glycerol + NADP+ <=> Glycerone + NADPH + H+ (R01039, EC 1.1.1.156). Catalysed by glycerol 2-dehydrogenase (NADP+): J056_003776, J056_003777.
  Links Triacylglycerol and 1,2-Diacyl-sn-glycerol. Triacylglycerol + H2O <=> 1,2-Diacyl-sn-glycerol + Fatty acid (R02250, EC 3.1.1.3). Catalysed by triacylglycerol lipase: J056_001135, J056_001875; lipase ATG15: J056_003881.
  1,2-Diacyl-sn-glycerol <=> Phosphatidate. Phosphatidate + H2O <=> 1,2-Diacyl-sn-glycerol + Orthophosphate (R02239, EC 3.1.3.4). Catalysed by phosphatidate phosphatase LPIN: J056_002592; diacylglycerol diphosphate phosphatase / phosphatidate phosphatase: J056_002989.
  CDP-diacylglycerol <=> Phosphatidylserine. CDP-diacylglycerol + L-Serine <=> CMP + Phosphatidylserine (R01800, EC 2.7.8.8). Catalysed by CDP-diacylglycerol---serine O-phosphatidyltransferase: J056_004374.
  Phosphatidylserine <=> Phosphatidylethanolamine. Phosphatidylserine <=> Phosphatidylethanolamine + CO2 (R02055, EC 4.1.1.65). Catalysed by phosphatidylserine decarboxylase: J056_000403, J056_000889.
  Phosphatidylethanolamine <=> Phosphatidate. Phosphatidylethanolamine + H2O <=> Ethanolamine + Phosphatidate (R02051, EC 3.1.4.4). Catalysed by phospholipase D1/2: J056_000467.
  Phosphatidate <=> CDP-diacylglycerol. CTP + Phosphatidate <=> Diphosphate + CDP-diacylglycerol (R01799, EC 2.7.7.41). Catalysed by phosphatidate cytidylyltransferase: J056_000035.
  Phosphatidylcholine <=> Phosphatidate. Phosphatidylcholine + H2O <=> Phosphatidate + Choline (R01310, EC 3.1.4.4). Catalysed by phospholipase D1/2: J056_000467.
  Phosphatidate <=> 1-Acyl-sn-glycerol 3-phosphate. Phosphatidate + CoA <=> 1-Acyl-sn-glycerol 3-phosphate + Acyl-CoA (R02241, EC 2.3.1.51). Catalysed by lysophosphatidate acyltransferase: J056_000244; lysophospholipid acyltransferase: J056_000500.
  Links 1,2-Diacyl-sn-glycerol and Triacylglycerol. Phospholipid + 1,2-Diacyl-sn-glycerol <=> Lysophospholipid + Triacylglycerol (R05333, EC 2.3.1.158). Catalysed by phospholipid:diacylglycerol acyltransferase: J056_003834.
  1,2-Diacyl-sn-glycerol <=> Phosphatidate. CTP + 1,2-Diacyl-sn-glycerol <=> CDP + Phosphatidate (R09944, EC 2.7.1.174). Catalysed by diacylglycerol kinase (CTP): J056_002927.
  Phosphatidylethanolamine <=> Phosphatidyl-N-methylethanolamine. S-Adenosyl-L-methionine + Phosphatidylethanolamine <=> S-Adenosyl-L-homocysteine + Phosphatidyl-N-methylethanolamine (R02056, EC 2.1.1.17). Catalysed by phosphatidylethanolamine/phosphatidyl-N-methylethanolamine N-methyltransferase: J056_001971; phosphatidylethanolamine N-methyltransferase: J056_003907.
  Phosphatidyl-N-methylethanolamine <=> Phosphatidyl-N-dimethylethanolamine. S-Adenosyl-L-methionine + Phosphatidyl-N-methylethanolamine <=> S-Adenosyl-L-homocysteine + Phosphatidyl-N-dimethylethanolamine (R03424, EC 2.1.1.71). Catalysed by phosphatidylethanolamine/phosphatidyl-N-methylethanolamine N-methyltransferase: J056_001971.
  Phosphatidyl-N-dimethylethanolamine <=> Phosphatidylcholine. S-Adenosyl-L-methionine + Phosphatidyl-N-dimethylethanolamine <=> S-Adenosyl-L-homocysteine + Phosphatidylcholine (R01320, EC 2.1.1.71). Catalysed by phosphatidylethanolamine/phosphatidyl-N-methylethanolamine N-methyltransferase: J056_001971.
  Phosphatidylethanolamine <=> 1,2-Diacyl-sn-glycerol. CDP-ethanolamine + 1,2-Diacyl-sn-glycerol <=> CMP + Phosphatidylethanolamine (R02057, EC 2.7.8.1). Catalysed by ethanolaminephosphotransferase: J056_003673.
  L-Ornithine <=> L-Glutamate 5-semialdehyde. L-Ornithine + 2-Oxoglutarate <=> L-Glutamate 5-semialdehyde + L-Glutamate (R00667, EC 2.6.1.13). Catalysed by ornithine--oxo-acid transaminase: J056_001172.
  L-Glutamate 5-semialdehyde <=> L-Glutamyl 5-phosphate. L-Glutamate 5-semialdehyde + Orthophosphate + NADP+ <=> L-Glutamyl 5-phosphate + NADPH + H+ (R03313, EC 1.2.1.41). Catalysed by glutamate-5-semialdehyde dehydrogenase: J056_004493.
  L-Ornithine <=> Putrescine. L-Ornithine <=> Putrescine + CO2 (R00670, EC 4.1.1.17). Catalysed by ornithine decarboxylase: J056_003984.
  N-Methylputrescine <=> 1-Methylpyrrolinium. N-Methylputrescine + Oxygen + H+ <=> 1-Methylpyrrolinium + Hydrogen peroxide + Ammonia (R04027, EC 1.4.3.21). Catalysed by primary-amine oxidase: J056_001596, J056_001609, J056_004783.
  S-Adenosylmethioninamine + Putrescine <=> Spermidine. S-Adenosylmethioninamine + Putrescine <=> 5'-Methylthioadenosine + Spermidine (R01920, EC 2.5.1.16). Catalysed by spermidine synthase / saccharopine dehydrogenase (NADP+, L-glutamate-forming): J056_002184.
  sn-Glycerol 3-phosphate <=> Glycerone phosphate. sn-Glycerol 3-phosphate + NAD+ <=> Glycerone phosphate + NADH + H+ (R00842, EC 1.1.1.8). Catalysed by glycerol-3-phosphate dehydrogenase (NAD+): J056_003552.
  sn-Glycerol 3-phosphate <=> Glycerone phosphate. sn-Glycerol 3-phosphate + FAD <=> Glycerone phosphate + FADH2 (R00848, EC 1.1.5.3). Catalysed by glycerol-3-phosphate dehydrogenase: J056_002817.
  sn-Glycerol 3-phosphate <=> 1-Acyl-sn-glycerol 3-phosphate. sn-Glycerol 3-phosphate + Acyl-CoA <=> 1-Acyl-sn-glycerol 3-phosphate + CoA (R00851, EC 2.3.1.15). Catalysed by glycerol-3-phosphate O-acyltransferase / dihydroxyacetone phosphate acyltransferase: J056_000314, J056_003163.
  D-Ribulose 5-phosphate <=> D-Xylulose 5-phosphate (R01529, EC 5.1.3.1). Catalysed by ribulose-phosphate 3-epimerase: J056_002935.
  4-Hydroxy-3-polyprenylbenzoate <=> 3,4-Dihydroxy-5-polyprenylbenzoate. 4-Hydroxy-3-polyprenylbenzoate + 2 Reduced [2Fe-2S] ferredoxin + Oxygen + 2 H+ <=> 3,4-Dihydroxy-5-polyprenylbenzoate + 2 Oxidized [2Fe-2S] ferredoxin + H2O (R08770, EC 1.14.15.45). Catalysed by 4-hydroxy-3-polyprenylbenzoate 5-hydroxylase / 2-methoxy-6-polyprenylphenol 4-hydroxylase: J056_004417.
  3-Methoxy-4-hydroxy-5-polyprenylbenzoate <=> 2-Polyprenyl-6-methoxyphenol. 3-Methoxy-4-hydroxy-5-polyprenylbenzoate <=> 2-Polyprenyl-6-methoxyphenol + CO2 (R08772, EC 4.1.1.130). Catalysed by 4-hydroxy-3-methoxy-5-polyprenylbenzoate decarboxylase: J056_000434.
  2-Polyprenyl-6-methoxyphenol <=> 2-Polyprenyl-6-methoxy-1,4-benzoquinone. 2-Polyprenyl-6-methoxyphenol + Oxygen <=> 2-Polyprenyl-6-methoxy-1,4-benzoquinone + H2O (R08773, EC 1.14.13.-). Catalysed by 4-hydroxy-3-polyprenylbenzoate 5-hydroxylase / 2-methoxy-6-polyprenylphenol 4-hydroxylase: J056_004417.
  2-Polyprenyl-6-methoxy-1,4-benzoquinone <=> 2-Polyprenyl-3-methyl-6-methoxy-1,4-benzoquinone. 2-Polyprenyl-6-methoxy-1,4-benzoquinone + S-Adenosyl-L-methionine <=> 2-Polyprenyl-3-methyl-6-methoxy-1,4-benzoquinone + S-Adenosyl-L-homocysteine (R08774). Catalysed by 2-methoxy-6-polyprenyl-1,4-benzoquinol methylase: J056_003499.
  2-Polyprenyl-3-methyl-6-methoxy-1,4-benzoquinone <=> 2-Polyprenyl-3-methyl-5-hydroxy-6-methoxy-1,4-benzoquinone. 2-Polyprenyl-3-methyl-6-methoxy-1,4-benzoquinone + Reduced acceptor + Oxygen <=> 2-Polyprenyl-3-methyl-5-hydroxy-6-methoxy-1,4-benzoquinone + Acceptor + H2O (R08775, EC 1.14.13.-). Catalysed by 3-demethoxyubiquinol 3-hydroxylase: J056_000892.
  D-Fructose 6-phosphate <=> D-Fructose 1,6-bisphosphate. ATP + D-Fructose 6-phosphate <=> ADP + D-Fructose 1,6-bisphosphate (R00756, EC 2.7.1.11). Catalysed by 6-phosphofructokinase 1: J056_001700.
  D-Fructose 1,6-bisphosphate <=> Glycerone phosphate + D-Glyceraldehyde 3-phosphate (R01068, EC 4.1.2.13). Catalysed by fructose-bisphosphate aldolase, class I: J056_002384; fructose-bisphosphate aldolase, class II: J056_001841.
  D-Glyceraldehyde 3-phosphate <=> Glycerone phosphate (R01015, EC 5.3.1.1). Catalysed by triosephosphate isomerase (TIM): J056_001904.
  D-Glyceraldehyde 3-phosphate <=> 3-Phospho-D-glyceroyl phosphate. D-Glyceraldehyde 3-phosphate + Orthophosphate + NAD+ <=> 3-Phospho-D-glyceroyl phosphate + NADH + H+ (R01061, EC 1.2.1.12). Catalysed by glyceraldehyde 3-phosphate dehydrogenase (phosphorylating): J056_001263.
  D-Ribose 5-phosphate <=> 5-Phospho-alpha-D-ribose 1-diphosphate. ATP + D-Ribose 5-phosphate <=> AMP + 5-Phospho-alpha-D-ribose 1-diphosphate (R01049, EC 2.7.6.1). Catalysed by ribose-phosphate pyrophosphokinase: J056_003360, J056_004265.
  D-Glyceraldehyde 3-phosphate + Sedoheptulose 7-phosphate <=> D-Erythrose 4-phosphate + D-Fructose 6-phosphate. Sedoheptulose 7-phosphate + D-Glyceraldehyde 3-phosphate <=> D-Erythrose 4-phosphate + D-Fructose 6-phosphate (R08575, EC 2.2.1.2). Catalysed by transaldolase: J056_001911, J056_003631.
  D-Fructose 6-phosphate <=> D-Fructose 1,6-bisphosphate. D-Fructose 1,6-bisphosphate + H2O <=> D-Fructose 6-phosphate + Orthophosphate (R00762, EC 3.1.3.11). Catalysed by fructose-1,6-bisphosphatase I: J056_003292.
  2-Oxoadipate <=> Glutaryl-CoA. 2-Oxoadipate + CoA + NAD+ <=> Glutaryl-CoA + CO2 + NADH + H+ (R01933, EC 1.2.1.-). Catalysed by dihydrolipoyl dehydrogenase: J056_001853; 2-oxoglutarate dehydrogenase E2 component (dihydrolipoamide succinyltransferase): J056_003637.
  Glutaryl-CoA <=> Crotonoyl-CoA. Glutaryl-CoA + Electron-transferring flavoprotein <=> Crotonoyl-CoA + Reduced electron-transferring flavoprotein + CO2 (R02488, EC 1.3.8.6). Catalysed by glutaryl-CoA dehydrogenase: J056_003055.
  L-2-Aminoadipate <=> L-2-Aminoadipate adenylate. L-2-Aminoadipate + ATP <=> L-2-Aminoadipate adenylate + Diphosphate (R03098, EC 1.2.1.95). Catalysed by L-2-aminoadipate reductase: J056_002659.
  L-2-Aminoadipate adenylate <=> alpha-Aminoadipoyl-S-acyl enzyme. L-2-Aminoadipate adenylate + Holo-Lys2 <=> alpha-Aminoadipoyl-S-acyl enzyme + AMP (R04863, EC 1.2.1.95). Catalysed by L-2-aminoadipate reductase: J056_002659.
  alpha-Aminoadipoyl-S-acyl enzyme <=> L-2-Aminoadipate 6-semialdehyde. alpha-Aminoadipoyl-S-acyl enzyme + NADPH + H+ <=> L-2-Aminoadipate 6-semialdehyde + Holo-Lys2 + NADP+ (R04390, EC 1.2.1.95). Catalysed by L-2-aminoadipate reductase: J056_002659.
  N6-(L-1,3-Dicarboxypropyl)-L-lysine <=> L-Lysine. N6-(L-1,3-Dicarboxypropyl)-L-lysine + NAD+ + H2O <=> L-Lysine + 2-Oxoglutarate + NADH + H+ (R00715, EC 1.5.1.7). Catalysed by saccharopine dehydrogenase (NAD+, L-lysine forming): J056_002071.
  L-2-Aminoadipate 6-semialdehyde <=> N6-(L-1,3-Dicarboxypropyl)-L-lysine. N6-(L-1,3-Dicarboxypropyl)-L-lysine + NADP+ + H2O <=> L-Glutamate + L-2-Aminoadipate 6-semialdehyde + NADPH + H+ (R02315, EC 1.5.1.10). Catalysed by spermidine synthase / saccharopine dehydrogenase (NADP+, L-glutamate-forming): J056_002184.
  Cephalosporin C <=> (7R)-7-(5-Carboxy-5-oxopentanoyl)aminocephalosporinate. Cephalosporin C + H2O + Oxygen <=> (7R)-7-(5-Carboxy-5-oxopentanoyl)aminocephalosporinate + Ammonia + Hydrogen peroxide (R07400, EC 1.4.3.3). Catalysed by D-amino-acid oxidase: J056_004556.
  S-Adenosyl-L-methionine <=> S-Adenosylmethioninamine. S-Adenosyl-L-methionine + H+ <=> S-Adenosylmethioninamine + CO2 (R00178, EC 4.1.1.50). Catalysed by S-adenosylmethionine decarboxylase: J056_003497.
  L-Arginine <=> Urea + L-Ornithine. L-Arginine + H2O <=> L-Ornithine + Urea (R00551, EC 3.5.3.1). Catalysed by arginase: J056_000680.
  Prephenate <=> 3-(4-Hydroxyphenyl)pyruvate. Prephenate + NADP+ <=> 3-(4-Hydroxyphenyl)pyruvate + CO2 + NADPH + H+ (R01730, EC 1.3.1.13). Catalysed by prephenate dehydrogenase (NADP+): J056_004521.
  Isocitrate <=> 2-Oxoglutarate. Isocitrate + NAD+ <=> 2-Oxoglutarate + CO2 + NADH + H+ (R00709, EC 1.1.1.41). Catalysed by isocitrate dehydrogenase (NAD+): J056_002743, J056_003128.
  Isocitrate <=> Oxalosuccinate. Isocitrate + NADP+ <=> Oxalosuccinate + NADPH + H+ (R01899, EC 1.1.1.42). Catalysed by isocitrate dehydrogenase: J056_000128.
  Oxalosuccinate <=> 2-Oxoglutarate. Oxalosuccinate <=> 2-Oxoglutarate + CO2 (R00268, EC 1.1.1.42). Catalysed by isocitrate dehydrogenase: J056_000128.
  (S)-Malate <=> Fumarate. (S)-Malate <=> Fumarate + H2O (R01082, EC 4.2.1.2). Catalysed by fumarate hydratase, class II: J056_002608.
  D-Glucose 1-phosphate <=> alpha-D-Glucose 6-phosphate (R00959, EC 5.4.2.2). Catalysed by phosphoglucomutase: J056_001956.
  alpha-D-Glucose 6-phosphate <=> beta-D-Glucose 6-phosphate (R02739, EC 5.1.3.15, 5.3.1.9). Catalysed by glucose-6-phosphate 1-epimerase: J056_004411; glucose-6-phosphate isomerase: J056_002221.
  beta-D-Glucose 6-phosphate <=> D-Glucono-1,5-lactone 6-phosphate. beta-D-Glucose 6-phosphate + NADP+ <=> D-Glucono-1,5-lactone 6-phosphate + NADPH + H+ (R02736, EC 1.1.1.363, 1.1.1.49). Catalysed by glucose-6-phosphate 1-dehydrogenase: J056_000943.
  D-Glucono-1,5-lactone 6-phosphate <=> 6-Phospho-D-gluconate. D-Glucono-1,5-lactone 6-phosphate + H2O <=> 6-Phospho-D-gluconate (R02035, EC 3.1.1.31). Catalysed by 6-phosphogluconolactonase: J056_003998.
  6-Phospho-D-gluconate <=> D-Ribulose 5-phosphate. 6-Phospho-D-gluconate + NADP+ <=> D-Ribulose 5-phosphate + CO2 + NADPH + H+ (R01528, EC 1.1.1.44). Catalysed by 6-phosphogluconate dehydrogenase: J056_000363.
  6-Phospho-D-gluconate <=> D-Ribulose 5-phosphate. 6-Phospho-D-gluconate + NAD+ <=> D-Ribulose 5-phosphate + CO2 + NADH + H+ (R10221, EC 1.1.1.343). Catalysed by 6-phosphogluconate dehydrogenase: J056_000363.
  beta-D-Glucose 6-phosphate <=> D-Glucono-1,5-lactone 6-phosphate. beta-D-Glucose 6-phosphate + NAD+ <=> D-Glucono-1,5-lactone 6-phosphate + NADH + H+ (R10907, EC 1.1.1.363). Catalysed by glucose-6-phosphate 1-dehydrogenase: J056_000943.
  alpha-D-Glucose 6-phosphate <=> beta-D-Fructose 6-phosphate (R02740, EC 5.3.1.9). Catalysed by glucose-6-phosphate isomerase: J056_002221.
  alpha-D-Glucose 6-phosphate <=> D-Fructose 6-phosphate (R13199, EC 5.3.1.9). Catalysed by glucose-6-phosphate isomerase: J056_002221.
  D-Glucose 1-phosphate <=> D-Glucose 6-phosphate (R08639, EC 5.4.2.2). Catalysed by phosphoglucomutase: J056_001956.
  D-Glucose 6-phosphate <=> D-Glucose. ATP + D-Glucose <=> ADP + D-Glucose 6-phosphate (R00299, EC 2.7.1.1). Catalysed by hexokinase: J056_000046, J056_001033.
  D-Glucono-1,5-lactone <=> D-Gluconic acid. D-Glucono-1,5-lactone + H2O <=> D-Gluconic acid (R01519, EC 3.1.1.17). Catalysed by gluconolactonase: J056_003839.
  D-Gluconic acid <=> 6-Phospho-D-gluconate. ATP + D-Gluconic acid <=> ADP + 6-Phospho-D-gluconate (R01737, EC 2.7.1.12). Catalysed by gluconokinase: J056_003620.
  D-Glucose 6-phosphate <=> D-Fructose 6-phosphate (R00771, EC 5.3.1.9). Catalysed by glucose-6-phosphate isomerase: J056_002221.
  D-Glucose 6-phosphate <=> 1D-myo-Inositol 3-phosphate (R07324, EC 5.5.1.4). Catalysed by myo-inositol-1-phosphate synthase: J056_002122.
  myo-Inositol <=> 2,4,6/3,5-Pentahydroxycyclohexanone. myo-Inositol + NAD+ <=> 2,4,6/3,5-Pentahydroxycyclohexanone + NADH + H+ (R01183, EC 1.1.1.18). Catalysed by myo-inositol 2-dehydrogenase / D-chiro-inositol 1-dehydrogenase: J056_002796, J056_003487.
  alpha,alpha-Trehalose <=> D-Glucose. alpha,alpha-Trehalose + H2O <=> 2 D-Glucose (R00010, EC 3.2.1.28). Catalysed by alpha,alpha-trehalase: J056_002214.
  L-Homoserine <=> O-Succinyl-L-homoserine. Succinyl-CoA + L-Homoserine <=> CoA + O-Succinyl-L-homoserine (R01777, EC 2.3.1.46). Catalysed by homoserine O-acetyltransferase/O-succinyltransferase: J056_004584.
  O-Succinyl-L-homoserine <=> Succinate + L-Cystathionine. O-Succinyl-L-homoserine + L-Cysteine <=> L-Cystathionine + Succinate (R03260, EC 2.5.1.48). Catalysed by cystathionine gamma-synthase: J056_004739.
  Succinate <=> Succinyl-CoA. GTP + Succinate + CoA <=> GDP + Orthophosphate + Succinyl-CoA (R00432, EC 6.2.1.4). Catalysed by succinyl-CoA synthetase alpha subunit: J056_004217; succinyl-CoA synthetase beta subunit: J056_003959.
  Succinate <=> Succinyl-CoA. ITP + Succinate + CoA <=> IDP + Orthophosphate + Succinyl-CoA (R00727, EC 6.2.1.4). Catalysed by succinyl-CoA synthetase alpha subunit: J056_004217; succinyl-CoA synthetase beta subunit: J056_003959.
  Succinate <=> Fumarate. Quinone + Succinate <=> Hydroquinone + Fumarate (R02164, EC 1.3.5.1). Catalysed by succinate dehydrogenase (ubiquinone) flavoprotein subunit: J056_002098; succinate dehydrogenase (ubiquinone) iron-sulfur subunit: J056_001291; succinate dehydrogenase (ubiquinone) cytochrome b560 subunit: J056_004822; succinate dehydrogenase (ubiquinone) membrane anchor subunit: J056_001666.
  L-Threonine <=> Glycine. L-Threonine <=> Glycine + Acetaldehyde (R00751, EC 4.1.2.48). Catalysed by threonine aldolase: J056_003154, J056_004407.
  L-Threonine <=> 2-Oxobutanoate. L-Threonine <=> 2-Oxobutanoate + Ammonia (R00996, EC 4.3.1.19). Catalysed by threonine dehydratase: J056_000578.
  Fe-coproporphyrin III <=> Coproporphyrin III. Fe-coproporphyrin III + 2 H+ <=> Coproporphyrin III + Fe2+ (R11329, EC 4.99.1.9). Catalysed by protoporphyrin/coproporphyrin ferrochelatase: J056_003267.
  Cadaverine <=> 5-Aminopentanal. Cadaverine + H2O + Oxygen <=> 5-Aminopentanal + Ammonia + Hydrogen peroxide (R06740, EC 1.4.3.21). Catalysed by primary-amine oxidase: J056_001596, J056_001609, J056_004783.
  AMP <=> ADP. ADP + H2O <=> AMP + Orthophosphate (R00122, EC 3.6.1.5). Catalysed by Golgi apyrase: J056_004335.
  AMP <=> ADP. ATP + AMP <=> 2 ADP (R00127, EC 2.7.4.3). Catalysed by adenylate kinase: J056_000034; adenylate kinase: J056_003427.
  AMP <=> IMP. AMP + H2O <=> IMP + Ammonia (R00181, EC 3.5.4.6). Catalysed by AMP deaminase: J056_004809.
  IMP <=> 1-(5'-Phosphoribosyl)-5-formamido-4-imidazolecarboxamide. IMP + H2O <=> 1-(5'-Phosphoribosyl)-5-formamido-4-imidazolecarboxamide (R01127, EC 3.5.4.10). Catalysed by phosphoribosylaminoimidazolecarboxamide formyltransferase / IMP cyclohydrolase: J056_002904.
  IMP <=> Xanthosine 5'-phosphate. IMP + NAD+ + H2O <=> Xanthosine 5'-phosphate + NADH + H+ (R01130, EC 1.1.1.205). Catalysed by IMP dehydrogenase: J056_003579.
  Xanthosine <=> Xanthine. Xanthosine + Orthophosphate <=> Xanthine + alpha-D-Ribose 1-phosphate (R02297, EC 2.4.2.1). Catalysed by purine-nucleoside phosphorylase: J056_001369.
  L-Asparagine <=> L-Aspartate. L-Asparagine + H2O <=> L-Aspartate + Ammonia (R00485, EC 3.5.1.1). Catalysed by L-asparaginase: J056_002670.
  Sulfate <=> Adenylyl sulfate. ATP + Sulfate <=> Diphosphate + Adenylyl sulfate (R00529, EC 2.7.7.4). Catalysed by sulfate adenylyltransferase: J056_002289.
  L-Asparagine <=> L-Aspartate. ATP + L-Aspartate + L-Glutamine + H2O <=> AMP + Diphosphate + L-Asparagine + L-Glutamate (R00578, EC 6.3.5.4). Catalysed by asparagine synthase (glutamine-hydrolysing): J056_004757.
  N-Acetylornithine <=> L-Ornithine. N-Acetylornithine + H2O <=> Acetate + L-Ornithine (R00669, EC 3.5.1.16). Catalysed by acetylornithine deacetylase: J056_001793.
  Ethanol <=> Acetaldehyde. Ethanol + NADP+ <=> Acetaldehyde + NADPH + H+ (R00746, EC 1.1.1.2). Catalysed by alcohol dehydrogenase (NADP+): J056_004754.
  Ethanol <=> Acetaldehyde. Ethanol + NAD+ <=> Acetaldehyde + NADH + H+ (R00754, EC 1.1.1.1). Catalysed by S-(hydroxymethyl)glutathione dehydrogenase / alcohol dehydrogenase: J056_002559, J056_002572.
  5-Phosphoribosylamine <=> 5-Phospho-alpha-D-ribose 1-diphosphate. 5-Phosphoribosylamine + Diphosphate + L-Glutamate <=> L-Glutamine + 5-Phospho-alpha-D-ribose 1-diphosphate + H2O (R01072, EC 2.4.2.14). Catalysed by amidophosphoribosyltransferase: J056_002133.
  L-Leucine <=> 4-Methyl-2-oxopentanoate. L-Leucine + 2-Oxoglutarate <=> 4-Methyl-2-oxopentanoate + L-Glutamate (R01090, EC 2.6.1.42). Catalysed by branched-chain amino acid aminotransferase: J056_000104.
  Butanoyl-CoA <=> Crotonoyl-CoA. Butanoyl-CoA + FAD <=> FADH2 + Crotonoyl-CoA (R01175, EC 1.3.3.6, 1.3.8.1). Catalysed by short-chain 2-methylacyl-CoA dehydrogenase: J056_003478.
  alpha-D-Glucose <=> beta-D-Glucose (R01602, EC 5.1.3.3). Catalysed by aldose 1-epimerase: J056_004377.
  beta-D-Glucose <=> beta-D-Glucose 6-phosphate. ATP + beta-D-Glucose <=> ADP + beta-D-Glucose 6-phosphate (R01600, EC 2.7.1.1). Catalysed by hexokinase: J056_000046, J056_001033.
  alpha-D-Glucose <=> alpha-D-Glucose 6-phosphate. ATP + alpha-D-Glucose <=> ADP + alpha-D-Glucose 6-phosphate (R01786, EC 2.7.1.1). Catalysed by hexokinase: J056_000046, J056_001033.
  Homoisocitrate <=> 2-Oxoadipate. Homoisocitrate + NAD+ <=> 2-Oxoadipate + CO2 + NADH + H+ (R01934, EC 1.1.1.87). Catalysed by homoisocitrate dehydrogenase: J056_003089.
  (S)-3-Hydroxybutanoyl-CoA <=> Acetoacetyl-CoA. (S)-3-Hydroxybutanoyl-CoA + NAD+ <=> Acetoacetyl-CoA + NADH + H+ (R01975, EC 1.1.1.35). Catalysed by 3-hydroxyacyl-CoA dehydrogenase: J056_002981.
  N-Acetylornithine <=> N-Acetyl-L-glutamate 5-semialdehyde. N-Acetylornithine + 2-Oxoglutarate <=> N-Acetyl-L-glutamate 5-semialdehyde + L-Glutamate (R02283, EC 2.6.1.11). Catalysed by acetylornithine aminotransferase: J056_000353.
  Prunasin <=> Mandelonitrile. Prunasin + H2O <=> Mandelonitrile + D-Glucose (R02558, EC 3.2.1.21). Catalysed by beta-glucosidase: J056_001414, J056_002682, J056_003502, J056_004676.
  Prunasin <=> Amygdalin. Prunasin + D-Glucose <=> Amygdalin + H2O (R02985, EC 3.2.1.21). Catalysed by beta-glucosidase: J056_001414, J056_002682, J056_003502, J056_004676.
  (S)-2-Methylbutanoyl-CoA <=> 2-Methylbut-2-enoyl-CoA. (S)-2-Methylbutanoyl-CoA + Acceptor <=> 2-Methylbut-2-enoyl-CoA + Reduced acceptor (R03172, EC 1.3.8.5). Catalysed by short-chain 2-methylacyl-CoA dehydrogenase: J056_003478.
  5'-Phosphoribosylglycinamide <=> 5'-Phosphoribosyl-N-formylglycinamide. 10-Formyltetrahydrofolate + 5'-Phosphoribosylglycinamide <=> Tetrahydrofolate + 5'-Phosphoribosyl-N-formylglycinamide (R04325, EC 2.1.2.2). Catalysed by phosphoribosylglycinamide formyltransferase: J056_003091.
  5'-Phosphoribosyl-N-formylglycinamide <=> 2-(Formamido)-N1-(5'-phosphoribosyl)acetamidine. ATP + 5'-Phosphoribosyl-N-formylglycinamide + L-Glutamine + H2O <=> ADP + Orthophosphate + 2-(Formamido)-N1-(5'-phosphoribosyl)acetamidine + L-Glutamate (R04463, EC 6.3.5.3). Catalysed by phosphoribosylformylglycinamidine synthase: J056_001632.
  1-(5-Phospho-D-ribosyl)-5-amino-4-imidazolecarboxylate <=> Aminoimidazole ribotide. 1-(5-Phospho-D-ribosyl)-5-amino-4-imidazolecarboxylate <=> Aminoimidazole ribotide + CO2 (R04209, EC 4.1.1.21). Catalysed by phosphoribosylaminoimidazole carboxylase: J056_000475.
  1-(5-Phospho-D-ribosyl)-5-amino-4-imidazolecarboxylate <=> 1-(5'-Phosphoribosyl)-5-amino-4-(N-succinocarboxamide)-imidazole. ATP + 1-(5-Phospho-D-ribosyl)-5-amino-4-imidazolecarboxylate + L-Aspartate <=> ADP + Orthophosphate + 1-(5'-Phosphoribosyl)-5-amino-4-(N-succinocarboxamide)-imidazole (R04591, EC 6.3.2.6). Catalysed by phosphoribosylaminoimidazole-succinocarboxamide synthase: J056_000670.
  1-(5'-Phosphoribosyl)-5-amino-4-(N-succinocarboxamide)-imidazole <=> 1-(5'-Phosphoribosyl)-5-amino-4-imidazolecarboxamide. 1-(5'-Phosphoribosyl)-5-amino-4-(N-succinocarboxamide)-imidazole <=> Fumarate + 1-(5'-Phosphoribosyl)-5-amino-4-imidazolecarboxamide (R04559, EC 4.3.2.2). Catalysed by adenylosuccinate lyase: J056_001262.
  1-(5'-Phosphoribosyl)-5-amino-4-imidazolecarboxamide <=> 1-(5'-Phosphoribosyl)-5-formamido-4-imidazolecarboxamide. 10-Formyltetrahydrofolate + 1-(5'-Phosphoribosyl)-5-amino-4-imidazolecarboxamide <=> Tetrahydrofolate + 1-(5'-Phosphoribosyl)-5-formamido-4-imidazolecarboxamide (R04560, EC 2.1.2.3). Catalysed by phosphoribosylaminoimidazolecarboxamide formyltransferase / IMP cyclohydrolase: J056_002904.
  (2S,3S)-3-Hydroxy-2-methylbutanoyl-CoA <=> 2-Methylacetoacetyl-CoA. (2S,3S)-3-Hydroxy-2-methylbutanoyl-CoA + NAD+ <=> 2-Methylacetoacetyl-CoA + NADH + H+ (R04203, EC 1.1.1.35). Catalysed by 3-hydroxyacyl-CoA dehydrogenase: J056_002981.
  Homoisocitrate <=> (Z)-But-1-ene-1,2,4-tricarboxylate. Homoisocitrate <=> (Z)-But-1-ene-1,2,4-tricarboxylate + H2O (R04371, EC 4.2.1.36). Catalysed by homoaconitate hydratase: J056_004489.
  Lathosterol <=> 7-Dehydrocholesterol. Lathosterol + 2 Ferrocytochrome b5 + Oxygen + 2 H+ <=> 7-Dehydrocholesterol + 2 Ferricytochrome b5 + 2 H2O (R07215, EC 1.14.19.20). Catalysed by Delta7-sterol 5-desaturase: J056_003563.
  Very-long-chain (3R)-3-hydroxyacyl-CoA <=> Very-long-chain 3-oxoacyl-CoA. Very-long-chain (3R)-3-hydroxyacyl-CoA + NADP+ <=> Very-long-chain 3-oxoacyl-CoA + NADPH + H+ (R10826, EC 1.1.1.330). Catalysed by 17beta-estradiol 17-dehydrogenase / very-long-chain 3-oxoacyl-CoA reductase: J056_003987.
  Very-long-chain trans-2,3-dehydroacyl-CoA <=> Very-long-chain acyl-CoA. Very-long-chain acyl-CoA + NADP+ <=> Very-long-chain trans-2,3-dehydroacyl-CoA + NADPH + H+ (R10828, EC 1.3.1.93). Catalysed by very-long-chain enoyl-CoA reductase: J056_002528.
  UDP-glucose <=> D-Glucose 1-phosphate. UTP + D-Glucose 1-phosphate <=> Diphosphate + UDP-glucose (R00289, EC 2.7.7.9). Catalysed by UTP--glucose-1-phosphate uridylyltransferase: J056_000723.
  D-Fructose <=> D-Fructose 6-phosphate. ATP + D-Fructose <=> ADP + D-Fructose 6-phosphate (R00760, EC 2.7.1.1). Catalysed by hexokinase: J056_000046, J056_001033.
  Sucrose <=> D-Fructose. Sucrose + H2O <=> D-Fructose + D-Glucose (R00801, EC 3.2.1.20). Catalysed by alpha-glucosidase: J056_004190.
  UDP-glucose <=> alpha,alpha'-Trehalose 6-phosphate. UDP-glucose + alpha-D-Glucose 6-phosphate <=> UDP + alpha,alpha'-Trehalose 6-phosphate (R02737, EC 2.4.1.15). Catalysed by trehalose 6-phosphate synthase: J056_000369; trehalose 6-phosphate synthase/phosphatase: J056_003710.
  alpha,alpha'-Trehalose 6-phosphate <=> alpha,alpha-Trehalose. alpha,alpha'-Trehalose 6-phosphate + H2O <=> alpha,alpha-Trehalose + Orthophosphate (R02778, EC 3.1.3.12). Catalysed by trehalose 6-phosphate synthase/phosphatase: J056_003710.
  Episterol + 2 Ferrocytochrome b5 + Oxygen + 2 H+ <=> 5,7,24(28)-Ergostatrienol + 2 Ferricytochrome b5 + 2 H2O (R07505). Catalysed by Delta7-sterol 5-desaturase: J056_003563.
  Enzyme N6-(dihydrolipoyl)lysine + NAD+ <=> Enzyme N6-(lipoyl)lysine + NADH + H+ (R07618, EC 1.8.1.4). Catalysed by dihydrolipoyl dehydrogenase: J056_001853.

## Other genes on the map
  J056_004725: Pyruvate decarboxylase [K01568; EC 4.1.1.1]
  J056_002191: L-ornithine 5-monooxygenase [K10531; EC 1.14.13.195, 1.14.13.196]
  J056_003206: hypothetical protein [K20247; EC 4.4.1.36]
  J056_004110: Putative glutamine amidotransferase-like protein C13C5.04 [K22314; EC 3.4.19.16]

Name of this pathway: Biosynthesis of secondary metabolites - Wallemia ichthyophaga
KEGG pathway wic01110

## Modules complete in this genome
  Valine/isoleucine biosynthesis, pyruvate => valine / 2-oxobutanoate => isoleucine (M00019)
  Shikimate pathway, phosphoenolpyruvate + erythrose-4P => chorismate (M00022)
  Tryptophan biosynthesis, chorismate => tryptophan (M00023)
  Histidine biosynthesis, PRPP => histidine (M00026)
  Glyoxylate cycle (M00012)
  Threonine biosynthesis, aspartate => homoserine => threonine (M00018)
  Leucine biosynthesis, 2-oxoisovalerate => 2-oxoisocaproate (M00432)
  Ergothioneine biosynthesis, fungi, histidine => ergothioneine (M01061)
